iCY1106 (ModelSEED/ModelSEEDDatabase): Amino Acid Metabolism:Glycine, serine and threonine metabolism
Organism: an organism or community that the file does not name
36 reactions and 37 genes.

1. Aspartate kinase (MAL0242), EC 2.7.2.4
   adenosine 5'-triphosphate + l-aspartate ⇌ adenosine 5'-diphosphate + 4-phospho-l-aspartate  (cytoplasm)
   Genes: (MA-268-189) or (MA-320-140)

2. aspartate-semialdehyde dehydrogenase (MAL0243), EC 1.2.1.11
   2 H+ + NADPH + 4-phospho-l-aspartate ⇌ orthophosphate + NADP+ + l-aspartate 4-semialdehyde  (cytoplasm)
   Genes: MA-323-89

3. homoserine dehydrogenase (MAL0245), EC 1.1.1.3
   H+ + NADPH + l-aspartate 4-semialdehyde ⇌ NADP+ + l-homoserine  (cytoplasm)
   Genes: MA-073-538

4. Homoserine kinase (MAL0246), EC 2.7.1.39
   adenosine 5'-triphosphate + l-homoserine → H+ + adenosine 5'-diphosphate + o-phospho-l-homoserine  (cytoplasm)
   Genes: MA-334-474

5. Threonine synthase (MAL0248), EC 4.2.3.1
   H+ + H2O + o-phospho-l-homoserine → orthophosphate + l-threonine  (cytoplasm)
   Genes: MA-153-333

6. Threonine aldolase (MAL0251), EC 4.1.2.5
   l-threonine ⇌ acetaldehyde + glycine  (cytoplasm)
   Genes: (MA-090-430) or (MA-120-26) or (MA-170-1)

7. glycine C-acetyltransferase (MAL0257), EC 2.3.1.29
   acetyl coenzyme a + glycine ⇌ H+ + CoA + 2-amino-3-oxobutanoate  (cytoplasm)
   Genes: MA-072-189

8. D-amino-acid oxidase (MAL0260), EC 1.4.3.3
   H2O + oxygen + glycine → hydrogen peroxide + ammonia + glyoxylate  (cytoplasm)
   Genes: (MA-055-204) or (MA-210-230)

9. Alanine glyoxylate aminotransferase (irreversible) (MAL0263), EC 2.6.1.44
   glyoxylate + L-alanine → pyruvate + glycine  (cytoplasm)
   Genes: MA-139-237

10. homoserine dehydrogenase (MAL0244), EC 1.1.1.3
   NADPH + H+ + l-aspartate 4-semialdehyde ⇌ NADP+ + l-homoserine  (mitochondrion)
   Genes: MA-073-538

11. Homoserine kinase (MAL0247), EC 2.7.1.39
   adenosine 5'-triphosphate + l-homoserine → H+ + adenosine 5'-diphosphate + o-phospho-l-homoserine  (mitochondrion)
   Genes: MA-334-474

12. Threonine synthase (MAL0249), EC 4.2.3.1
   H+ + H2O + o-phospho-4-hydroxy-l-threonine → orthophosphate + 4-hydroxy-l-threonine  (mitochondrion)
   Genes: MA-153-333

13. Threonine synthase (MAL0250), EC 4.2.3.1
   H+ + H2O + o-phospho-4-hydroxy-l-threonine → orthophosphate + 4-hydroxy-l-threonine  (cytoplasm)
   Genes: MA-153-333

14. Phosphoglycerate dehydrogenase (MAL0255), EC 1.1.1.95
   nad+ + 3-phospho-D-glycerate ⇌ H+ + NADH + 3-phosphonooxypyruvate  (cytoplasm)
   Genes: (MA-101-245) or (MA-162-196)

15. phosphoserine aminotransferase (MAL0254), EC 2.6.1.52
   l-glutamate + 3-phosphonooxypyruvate ⇌ 2-oxoglutarate + 3-phospho-serine  (cytoplasm)
   Genes: MA-182-115

16. phosphoserine phosphatase (MAL0252), EC 3.1.3.3
   H+ + H2O + 3-phospho-serine → orthophosphate + l-serine  (cytoplasm)
   Genes: MA-213-373

17. phosphatidylserine synthase (MAL0264), EC 2.7.8.8
   l-serine + cdpdiacylglycerol ⇌ H+ + cytidine-5'-monophosphate + phosphatidylserine  (cytoplasm)
   Genes: MA-153-35

18. Cystathionine beta-synthase (MAL0268), EC 4.2.1.22
   l-serine + l-homocysteine → H2O + l-cystathionine  (cytoplasm)
   Genes: (MA-090-273) or (MA-297-451)

19. L-serine hydro-lyase (MAL0269), EC 4.2.1.22
   H+ + l-serine + hydrogen sulfide → H2O + l-cysteine  (cytoplasm)
   Genes: (MA-090-273) or (MA-297-451)

20. L-Serine ammonia-lyase (MAL0271), EC 4.3.1.17, 4.3.1.19
   l-serine → pyruvate + ammonia  (cytoplasm)
   Genes: MA-189-443

21. Seryl-tRNA synthetase (MAL0274), EC 6.1.1.11
   adenosine 5'-triphosphate + l-serine + transfer RNA → adenosine 5'-monophosphate + diphosphate + L-Seryl-tRNA(Ser)  (cytoplasm)
   Genes: (MA-139-281) or (MA-213-251) or (MA-334-273)

22. Phosphoglycerate dehydrogenase (MAL0256), EC 1.1.1.95
   nad+ + 3-phospho-D-glycerate ⇌ NADH + H+ + 3-phosphonooxypyruvate  (mitochondrion)
   Genes: (MA-268-22) or (MA-320-38) or (MA-162-196)

23. phosphoserine aminotransferase (MAL0253), EC 2.6.1.52
   l-glutamate + 3-phosphonooxypyruvate ⇌ 2-oxoglutarate + 3-phospho-serine  (mitochondrion)
   Genes: MA-182-115

24. L-allo-threonine dehydrogenase (MAL0258), EC 1.1.1.103
   2 H+ [cytoplasm] + NADH [mitochondrion] + 2-amino-3-oxobutanoate [mitochondrion] → nad+ [mitochondrion] + l-threonine [mitochondrion]
   Genes: MA-297-141

25. D-amino-acid oxidase (MAL0261), EC 1.4.3.3
   H2O + glycine + oxygen → ammonia + glyoxylate + hydrogen peroxide  (extracellular)
   Genes: MA-210-230

26. D-amino-acid oxidase (MAL0262), EC 1.4.3.3
   H2O + oxygen + glycine → glyoxylate + hydrogen peroxide + ammonia  (peroxisome)
   Genes: MA-055-204

27. Choline dehydrogenase (MAL0265), EC 1.1.99.1
   FAD + choline → FADH2 + betaine aldehyde  (cytoplasm)
   Genes: (MA-153-347) or (MA-153-348) or (MA-153-352)

28. Choline dehydrogenase (MAL0266), EC 1.1.99.1
   FAD + choline → FADH2 + betaine aldehyde  (mitochondrion)
   Genes: (MA-153-347) or (MA-153-352)

29. Choline dehydrogenase (MAL0267), EC 1.1.99.1
   FAD + choline → FADH2 + betaine aldehyde  (peroxisome)
   Genes: (MA-153-347) or (MA-153-352)

30. Cystathionine gamma-lyase (MAL0270), EC 4.4.1.1
   H2O + l-cystathionine ⇌ 2-oxobutanoate + ammonia + l-cysteine  (mitochondrion)
   Genes: MA-334-567

31. L-Serine ammonia-lyase (MAL0272), EC 4.3.1.17, 4.3.1.19
   l-serine → pyruvate + ammonia  (mitochondrion)
   Genes: (MA-182-312) or (MA-189-443) or (MA-334-341)

32. Seryl-tRNA synthetase (MAL0273), EC 6.1.1.11
   adenosine 5'-triphosphate + l-serine + transfer RNA → diphosphate + adenosine 5'-monophosphate + L-Seryl-tRNA(Ser)  (mitochondrion)
   Genes: MA-139-281

33. glycine dehydrogenase (decarboxylating) (MAL0455), EC 1.4.4.2
   nad+ + protein-dihydrolipoyllysine → NADH + H+ + h-protein-lipoyllysine  (mitochondrion)
   Genes: MA-101-610

34. Amine oxidase (MAL0456), EC 1.4.3.4
   H2O + oxygen + aminoacetone → hydrogen peroxide + ammonia + methylglyoxal  (mitochondrion)
   Genes: MA-153-720

35. Aminomethyltransferase (MAL0649), EC 2.1.2.10
   NADH + CO2 + 5,10-methylenetetrahydrofolate + ammonia ⇌ nad+ + glycine + tetrahydrofolate  (mitochondrion)
   Genes: MA-139-354

36. 5-aminolevulinate synthase (MAL0259), EC 2.3.1.37
   succinyl coenzyme a + H+ + glycine → CoA + CO2 + 5-aminolevulinate  (mitochondrion)
   Genes: MA-173-144

Genes: MA-268-189, MA-320-140, MA-323-89, MA-073-538, MA-334-474, MA-153-333, MA-090-430, MA-120-26, MA-170-1, MA-213-373, MA-182-115, MA-101-245, MA-162-196, MA-268-22, MA-320-38, MA-072-189, MA-297-141, MA-173-144, MA-055-204, MA-210-230, MA-139-237, MA-153-35, MA-153-347, MA-153-348, MA-153-352, MA-090-273, MA-297-451, MA-334-567, MA-189-443, MA-182-312, MA-334-341, MA-139-281, MA-213-251, MA-334-273, MA-101-610, MA-153-720, MA-139-354